Cardiolipin Biosynthesis CL(8:0/17:0/i-18:0/25:0) (SMP0224151)

Organism: Homo sapiens
Category: Metabolite Pathway / Metabolic

Summary
Cardiolipin (CL) is an important component of the inner mitochondrial membrane where it constitutes about 20% of the total lipid composition. It is essential for the optimal function of numerous enzymes that are involved in mitochondrial energy metabolism (Wikipedia). Cardiolipin biosynthesis occurs mainly in the mitochondria, but there also exists an alternative synthesis route for CDP-diacylglycerol that takes place in the endoplasmic reticulum. This second route may supplement this pathway. All membrane-localized enzymes are coloured dark green in the image. First, dihydroxyacetone phosphate (or glycerone phosphate) from glycolysis is used by the cytosolic enzyme glycerol-3-phosphate dehydrogenase [NAD(+)] to synthesize sn-glycerol 3-phosphate. Second, the mitochondrial outer membrane enzyme glycerol-3-phosphate acyltransferase esterifies an acyl-group to the sn-1 position of sn-glycerol 3-phosphate to form 1-acyl-sn-glycerol 3-phosphate (lysophosphatidic acid or LPA). Third, the enzyme 1-acyl-sn-glycerol-3-phosphate acyltransferase converts LPA into phosphatidic acid (PA or 1,2-diacyl-sn-glycerol 3-phosphate) by esterifying an acyl-group to the sn-2 position of the glycerol backbone. PA is then transferred to the inner mitochondrial membrane to continue cardiolipin synthesis. Fourth, magnesium-dependent phosphatidate cytidylyltransferase catalyzes the conversion of PA into CDP-diacylglycerol. Fifth, CDP-diacylglycerol--glycerol-3-phosphate 3-phosphatidyltransferase synthesizes phosphatidylglycerophosphate (PGP). Sixth, phosphatidylglycerophosphatase and protein-tyrosine phosphatase dephosphorylates PGP to form phosphatidylglycerol (PG). Last, cardiolipin synthase catalyzes the synthesis of cardiolipin by transferring a phosphatidyl group from a second CDP-diacylglycerol to PG. It requires a divalent metal cation cofactor.

References
PMID 16678169, PMID 21173190, PMID 22409430, PMID 18238778, PMID 24549054, PMID 7772607, PMID 14702039, PMID 17974005